EMBL GEMs Collinsella stercoris DSM 13279: Fatty acid synthesis
Organism: Collinsella stercoris DSM 13279
4 reactions.
The model file names no subsystems; reactions are grouped by the subsystem or pathway that their identifiers have in BiGG, VMH, KEGG or MetaCyc, so a group may be only a fragment of its pathway.

1. C180SN
   Acetoacetyl-ACP + 23 H+ + 7 Malonyl-[acyl-carrier protein] + 16 NADPH => 7 Acyl carrier protein + 7 CO2 + 8 H2O + 16 NADP+ + Octadecanoyl-ACP (n-C18:0ACP)  (cytosol)

2. Fatty acid biosynthesis (n-C20:0) (FASC200ACP)
   3 H+ + Malonyl-[acyl-carrier protein] + 2 NADPH + Octadecanoyl-ACP (n-C18:0ACP) => Acyl carrier protein + CO2 + H2O + 2 NADP+ + Eicosanoyl-ACP (n-C20:0)  (cytosol)

3. Fatty acid biosynthesis (n-C16:0) (FASC160ACP)
   3 H+ + Malonyl-[acyl-carrier protein] + Myristoyl-ACP (n-C14:0ACP) + 2 NADPH => Acyl carrier protein + CO2 + H2O + 2 NADP+ + Palmitoyl-ACP (n-C16:0ACP)  (cytosol)

4. Fatty acid biosynthesis (n-C16:1) (FASC161ACP)
   2 H+ + Malonyl-[acyl-carrier protein] + Myristoyl-ACP (n-C14:0ACP) + NADPH => Acyl carrier protein + CO2 + H2O + Cis-hexadec-9-enoyl-[acyl-carrier protein] (n-C16:1) + NADP+  (cytosol)